One subsystem of v4.1.2 (Halion1/dFBA-Y.lipo), a genome-scale metabolic model of Yarrowia lipolytica: 21 reactions and 20 genes.

- D-fructose 1-phosphate <-> D-glyceraldehyde + dihydroxyacetone phosphate in the cytoplasm. D-fructose 1-phosphate D-glyceraldehyde-3-phosphate-lyase (EC 4.1.2.13), encoded by YALI0E26004g. Reaction included due to orthology and bidirectional BLAST with S. cerevisiae gene, added by getModelFromHomology
- D-fructose 1,6-bisphosphate <-> dihydroxyacetone phosphate + glyceraldehyde 3-phosphate in the cytoplasm. fructose-bisphosphate aldolase (EC 4.1.2.13), encoded by YALI0E26004g. PMID 8435847. Reaction included due to orthology and bidirectional BLAST with S. cerevisiae gene, added by getModelFromHomology
- sedoheptulose 1,7-bisphosphate <-> D-erythrose 4-phosphate + dihydroxyacetone phosphate in the cytoplasm. sedoheptulose 1,7-bisphosphate D-glyceraldehyde-3-phosphate-lyase (EC 4.1.2.13), encoded by YALI0E26004g. Reaction included due to orthology and bidirectional BLAST with S. cerevisiae gene, added by getModelFromHomology
- glyceraldehyde 3-phosphate + sedoheptulose 7-phosphate <-> D-erythrose 4-phosphate + D-fructose 6-phosphate in the cytoplasm. transaldolase (EC 2.2.1.2), encoded by YALI0F15587g. PMID 8300619. Reaction included due to orthology and bidirectional BLAST with S. cerevisiae gene, added by getModelFromHomology
- D-erythrose 4-phosphate + D-xylulose 5-phosphate <-> D-fructose 6-phosphate + glyceraldehyde 3-phosphate in the cytoplasm. transketolase 2 (EC 2.2.1.1), encoded by YALI0E06479g. Reaction included due to orthology and bidirectional BLAST with S. cerevisiae gene, added by getModelFromHomology
- D-glucose 6-phosphate <-> D-fructose 6-phosphate in the cytoplasm. glucose-6-phosphate isomerase (EC 5.3.1.9), encoded by YALI0F07711g. PMID 8435847. Reaction included due to orthology and bidirectional BLAST with S. cerevisiae gene, added by getModelFromHomology
- ATP + D-fructose 6-phosphate -> ADP + D-fructose 1,6-bisphosphate + H+ in the cytoplasm. phosphofructokinase (EC 2.7.1.11), encoded by YALI0D16357g and YALI0D16357g. PMID 3007939. Reaction included due to bidirectional BLAST with S. cerevisiae gene, added by getModelFromHomology
- D-fructose 1,6-bisphosphate + H2O -> D-fructose 6-phosphate + phosphate in the cytoplasm. fructose-bisphosphatase (EC 3.1.3.11), encoded by YALI0A15972g. Reaction included due to orthology and bidirectional BLAST with S. cerevisiae gene, added by getModelFromHomology
- D-xylulose 5-phosphate + ribose-5-phosphate <-> glyceraldehyde 3-phosphate + sedoheptulose 7-phosphate in the cytoplasm. transketolase 1 (EC 2.2.1.1), encoded by YALI0E06479g. PMID 8268320. Reaction included due to orthology and bidirectional BLAST with S. cerevisiae gene, added by getModelFromHomology
- ATP + sedoheptulose 7-phosphate -> ADP + H+ + sedoheptulose 1,7-bisphosphate in the cytoplasm. phosphofructokinase (s7p) (EC 2.7.1.11), encoded by YALI0D16357g and YALI0D16357g. Reaction included due to bidirectional BLAST with S. cerevisiae gene, added by getModelFromHomology
- ATP + 2-deoxy-D-ribose -> ADP + H+ + 2-deoxy-D-ribose 5-phosphate in the cytoplasm. deoxyribokinase (EC 2.7.1.15), encoded by YALI0B14927g. Reaction curated in iYali4.0
- D-glucose 6-phosphate + NADP(+) -> 6-O-phosphono-D-glucono-1,5-lactone + H+ + NADPH in the cytoplasm. glucose 6-phosphate dehydrogenase (EC 1.1.1.49), encoded by YALI0E22649g. PMID 2269430. Reaction included due to orthology and bidirectional BLAST with S. cerevisiae gene, added by getModelFromHomology
- 6-O-phosphono-D-glucono-1,5-lactone + H2O -> 6-phospho-D-gluconate + H+ in the cytoplasm. 6-phosphogluconolactonase (EC 3.1.1.31), encoded by YALI0C19085g or YALI0E11671g. PMID 14454532.
- 6-phospho-D-gluconate + NADP(+) -> CO2 + D-ribulose 5-phosphate + NADPH in the cytoplasm. phosphogluconate dehydrogenase (EC 1.1.1.44), encoded by YALI0B15598g. PMID 24626. Reaction included due to orthology and bidirectional BLAST with S. cerevisiae gene, added by getModelFromHomology
- D-ribulose 5-phosphate <-> ribose-5-phosphate in the cytoplasm. ribose-5-phosphate isomerase (EC 5.3.1.6), encoded by YALI0B06941g. PMID 9763699. Reaction included due to bidirectional BLAST with S. cerevisiae gene, added by getModelFromHomology
- alpha-D-ribose 1-phosphate <-> ribose-5-phosphate in the cytoplasm. phosphopentomutase (EC 5.4.2.2, 5.4.2.7), encoded by YALI0E02090g or YALI0E02244g. Reaction included due to orthology and bidirectional BLAST with S. cerevisiae gene, added by getModelFromHomology
- ATP + ribose-5-phosphate -> AMP + H+ + PRPP in the cytoplasm. phosphoribosylpyrophosphate synthetase (EC 2.7.6.1), encoded by (YALI0E32351g and YALI0B00836g) or (YALI0F25047g and YALI0B13552g). PMID 10212224. Reaction included due to orthology and bidirectional BLAST with S. cerevisiae gene, added by getModelFromHomology, manual curated grRules
- D-ribulose 5-phosphate <-> D-xylulose 5-phosphate in the cytoplasm. ribulose 5-phosphate 3-epimerase (EC 5.1.3.1), encoded by YALI0C11880g. PMID 9032985. Reaction included due to orthology and bidirectional BLAST with S. cerevisiae gene, added by getModelFromHomology
- D-glucose 6-phosphate <-> D-glucose 1-phosphate in the cytoplasm. phosphoglucomutase (EC 5.4.2.2), encoded by YALI0E02090g. PMID 18042468, 8119301. Reaction included due to orthology and bidirectional BLAST with S. cerevisiae gene, added by getModelFromHomology
- ATP + D-ribose -> ADP + H+ + ribose-5-phosphate in the cytoplasm. ribokinase (EC 2.7.1.15), encoded by YALI0B14927g. PMID 1964349. Reaction curated in iYali4.0
- ATP + D-gluconate -> 6-phospho-D-gluconate + ADP + H+ in the cytoplasm. ATP:D-Gluconate 6-phosphotransferase (EC 2.7.1.12), encoded by YALI0F07821g. Reaction curated by previous model reconstruction (iNL895, iYL619_PCP, etc.)

Subsystem: Pentose phosphate pathway